One subsystem of 61645.240 (emmamglass/ProbioticsAndWomensHealth), a genome-scale metabolic model of Enterobacter asburiae: 4 reactions and 7 genes.
The model file names no subsystems; reactions are grouped by the subsystem or pathway that their identifiers have in BiGG, VMH, KEGG or MetaCyc, so a group may be only a fragment of its pathway.
Identifiers like eau:DI57_19160 are KEGG genes, often of other species, which seem to stand in for this genome's matching genes.

- L-Glutamate ⇌ D-Glutamate in the cytosol. Glutamate Racemase (EC 5.1.1.3), encoded by eau:DI57_19160.
- UDP-N-acetylmuramoyl-L-alanine + ATP + D-Glutamate → UDP-N-acetylmuramoyl-L-alanyl-D-glutamate + ADP + Phosphate + H+ in the cytosol. UDP-N-acetylmuramoyl-L-alanine:D-glutamate ligase(ADP-forming) (EC 6.3.2.9), encoded by enx:NI40_003505.
- UDP-MurNAc + ATP + L-Alanine → UDP-N-acetylmuramoyl-L-alanine + ADP + Phosphate + H+ in the cytosol. UDP-N-acetylmuramate:L-alanine ligase (ADP-forming) (EC 6.3.2.8), encoded by enx:NI40_003520 or pbf:CFX0092_A0866.
- D-Glutamine + H2O → NH3 + D-Glutamate in the cytosol. D-Glutamine amidohydrolase (EC 3.5.1.2, 3.5.1.35, 3.5.1.38), encoded by fto:X557_09730 or enc:ECL_01990 or hht:F506_08165.

Genes: eau:DI57_19160, enx:NI40_003520, pbf:CFX0092_A0866, fto:X557_09730, enc:ECL_01990, hht:F506_08165, enx:NI40_003505

Subsystem: D-Glutamine and D-glutamate metabolism